412419.20 (emmamglass/PATHGENN): Riboflavin metabolism
Organism: Borrelia duttonii Ly
3 reactions and 3 genes.
The model file names no subsystems; reactions are grouped by the subsystem or pathway that their identifiers have in BiGG, VMH, KEGG or MetaCyc, so a group may be only a fragment of its pathway.
Gene identifiers with a prefix, such as fpei:C4N17_02790, appear to be sequence matches in KEGG and can belong to other species.

1. 5-amino-6-(5-phosphoribitylamino)uracil phosphatase (rxn31834_c), EC 3.1.3.-, 3.1.3.104
   5-Amino-6--5-phosphoribitylaminouracil + H2O => 4--1-D-Ribitylamino-5-aminouracil + Phosphate  (cytosol)
   Genes: fpei:C4N17_02790 or msy:MS53_0680

2. ATP:riboflavin 5'-phosphotransferase (rxn32424_c), EC 2.7.1.26
   Riboflavin + ATP <=> FMN + ADP  (cytosol)
   Genes: sbr:SY1_23010

3. ATP:FMN adenylyltransferase (rxn33129_c), EC 2.7.7.2
   ATP + FMN => PPi + FAD  (cytosol)
   Genes: sbr:SY1_23010

Genes: fpei:C4N17_02790, msy:MS53_0680, sbr:SY1_23010